Citrate cycle (TCA cycle) in Acinetobacter sp. NIPH 284
Subsystem of 1217704.0 (lanl/friendlyNets), a genome-scale metabolic model of Acinetobacter sp. NIPH 284. It holds 11 reactions and 12 genes.
The model file names no subsystems; reactions are grouped by the subsystem or pathway that their identifiers have in BiGG, VMH, KEGG or MetaCyc, so a group may be only a fragment of its pathway.

- NAD + L-Malate ⇌ NADH + Oxaloacetate + H+ in the cytosol. (S)-malate:NAD+ oxidoreductase (EC 1.1.1.299, 1.1.1.37), encoded by ENW79597.1.
- H2O + Acetyl-CoA + Oxaloacetate → CoA + H+ + Citrate in the cytosol. acetyl-CoA:oxaloacetate C-acetyltransferase (thioester-hydrolysing) (EC 2.3.3.1, 2.3.3.16, 2.3.3.3), encoded by ENW80096.1.
- Citrate ⇌ H2O + cis-Aconitate in the cytosol. citrate hydro-lyase (cis-aconitate-forming) (EC 4.2.1.3, 4.2.1.4), encoded by ENW82083.1 or ENW79659.1.
- Isocitrate ⇌ cis-Aconitate + H2O in the cytosol. isocitrate hydro-lyase (cis-aconitate-forming) (EC 4.2.1.3), encoded by ENW82083.1 or ENW79659.1.
- ATP + CoA + Succinate → ADP + Phosphate + Succinyl-CoA in the cytosol. Succinate:CoA ligase (ADP-forming) (EC 6.2.1.5), encoded by ENW80087.1 and ENW80088.1.
- Succinyl-CoA + Dihydrolipoamide ⇌ CoA + S-Succinyldihydrolipoamide in the cytosol. succinyl-CoA:enzyme N6-(dihydrolipoyl)lysine S-succinyltransferase (EC 2.3.1.61), encoded by ENW80090.1.
- 3-Carboxy-1-hydroxypropyl-ThPP + Lipoamide ⇌ S-Succinyldihydrolipoamide + TPP in the cytosol. 3-Carboxy-1-hydroxypropyl-ThPP:lipoamde (EC 1.2.4.2), encoded by ENW80091.1.
- 2-Oxoglutarate + TPP + H+ → CO2 + 3-Carboxy-1-hydroxypropyl-ThPP in the cytosol. 2-Oxoglutarate:Thiamin diphosphate 2-oxidoreductase(decarboxylating (EC 1.2.4.2), encoded by ENW80091.1.
- L-Malate ⇌ H2O + Fumarate in the cytosol. (S)-malate hydro-lyase (fumarate-forming) (EC 4.2.1.2), encoded by ENW84979.1 or ENW82464.1.
- NADP + Isocitrate ⇌ NADPH + H+ + Oxalosuccinate in the cytosol. Isocitrate:NADP+ oxidoreductase (decarboxylating) (EC 1.1.1.42), encoded by ENW83981.1 or ENW83978.1.
- Oxalosuccinate + H+ → CO2 + 2-Oxoglutarate in the cytosol. oxalosuccinate carboxy-lyase (2-oxoglutarate-forming) (EC 1.1.1.42, 4.1.1.-), encoded by ENW83981.1 or ENW83978.1.

Genes: ENW83981.1, ENW83978.1, ENW80091.1, ENW80090.1, ENW79597.1, ENW80087.1, ENW80088.1, ENW84979.1, ENW82464.1, ENW82083.1, ENW79659.1, ENW80096.1